Pathway: Biosynthesis of amino acids - Paenibacillus sp. YPG26
KEGG pathway payg01230
Organism: Paenibacillus sp. YPG26 (Prokaryotes > Bacteria > Bacilli > Paenibacillus)
Projected from a reference pathway through KEGG orthologs, so not all of it need apply to this organism.
Only part of this genome's gene assignments is listed here.
Class: Pathway map

[Valine/isoleucine biosynthesis, pyruvate => valine / 2-oxobutanoate => isoleucine (module M00019, complete in this genome)]
(1) Pyruvate => (S)-2-Acetolactate. (S)-2-Acetolactate + CO2 <=> 2 Pyruvate (R00226, EC 2.2.1.6). Catalysed by acetolactate synthase I/III small subunit: ilvN (LDO05_05015).
(2) (S)-2-Acetolactate <=> 3-Hydroxy-3-methyl-2-oxobutanoic acid (R05071, EC 1.1.1.86). Catalysed by ketol-acid reductoisomerase: ilvC (LDO05_05020).
(3) 3-Hydroxy-3-methyl-2-oxobutanoic acid => (R)-2,3-Dihydroxy-3-methylbutanoate. (R)-2,3-Dihydroxy-3-methylbutanoate + NADP+ <=> 3-Hydroxy-3-methyl-2-oxobutanoic acid + NADPH + H+ (R04440, EC 1.1.1.86). Catalysed by ketol-acid reductoisomerase: ilvC.
- Alternative to steps 2-3: (S)-2-Acetolactate => (R)-2,3-Dihydroxy-3-methylbutanoate. (R)-2,3-Dihydroxy-3-methylbutanoate + NADP+ <=> (S)-2-Acetolactate + NADPH + H+ (R04439, EC 1.1.1.86). Catalysed by ketol-acid reductoisomerase: ilvC.
(4) (R)-2,3-Dihydroxy-3-methylbutanoate => 3-Methyl-2-oxobutanoic acid. (R)-2,3-Dihydroxy-3-methylbutanoate <=> 3-Methyl-2-oxobutanoic acid + H2O (R04441, EC 4.2.1.9). Catalysed by dihydroxy-acid dehydratase: ilvD (LDO05_05965).
(5) 3-Methyl-2-oxobutanoic acid <=> L-Valine. Reaction R01214.
(6) New starting compound: 2-Oxobutanoate => (S)-2-Aceto-2-hydroxybutanoate. Pyruvate + 2-Oxobutanoate <=> (S)-2-Aceto-2-hydroxybutanoate + CO2 (R08648, EC 2.2.1.6). Catalysed by acetolactate synthase I/III small subunit: ilvN.
(7) (S)-2-Aceto-2-hydroxybutanoate <=> (R)-3-Hydroxy-3-methyl-2-oxopentanoate (R05069, EC 1.1.1.86). Catalysed by ketol-acid reductoisomerase: ilvC.
(8) (R)-3-Hydroxy-3-methyl-2-oxopentanoate => (R)-2,3-Dihydroxy-3-methylpentanoate. (R)-2,3-Dihydroxy-3-methylpentanoate + NADP+ <=> (R)-3-Hydroxy-3-methyl-2-oxopentanoate + NADPH + H+ (R05068, EC 1.1.1.86). Catalysed by ketol-acid reductoisomerase: ilvC.
(9) (R)-2,3-Dihydroxy-3-methylpentanoate => (S)-3-Methyl-2-oxopentanoic acid. (R)-2,3-Dihydroxy-3-methylpentanoate <=> (S)-3-Methyl-2-oxopentanoic acid + H2O (R05070, EC 4.2.1.9). Catalysed by dihydroxy-acid dehydratase: ilvD.
(10) (S)-3-Methyl-2-oxopentanoic acid <=> L-Isoleucine. Reaction R02199.

[Histidine biosynthesis, PRPP => histidine (module M00026, complete in this genome)]
(1) 5-Phospho-alpha-D-ribose 1-diphosphate => 1-(5-Phospho-D-ribosyl)-ATP. 1-(5-Phospho-D-ribosyl)-ATP + Diphosphate <=> ATP + 5-Phospho-alpha-D-ribose 1-diphosphate (R01071, EC 2.4.2.17). Catalysed by ATP phosphoribosyltransferase: hisG (LDO05_01005).
(2) 1-(5-Phospho-D-ribosyl)-ATP => Phosphoribosyl-AMP. 1-(5-Phospho-D-ribosyl)-ATP + H2O <=> Phosphoribosyl-AMP + Diphosphate (R04035, EC 3.6.1.31). Catalysed by phosphoribosyl-AMP cyclohydrolase / phosphoribosyl-ATP pyrophosphohydrolase: hisIE (LDO05_01035).
(3) Phosphoribosyl-AMP => 5-(5-Phospho-D-ribosylaminoformimino)-1-(5-phosphoribosyl)-imidazole-4-carboxamide. Phosphoribosyl-AMP + H2O <=> 5-(5-Phospho-D-ribosylaminoformimino)-1-(5-phosphoribosyl)-imidazole-4-carboxamide (R04037, EC 3.5.4.19). Catalysed by phosphoribosyl-AMP cyclohydrolase / phosphoribosyl-ATP pyrophosphohydrolase: hisIE.
(4) 5-(5-Phospho-D-ribosylaminoformimino)-1-(5-phosphoribosyl)-imidazole-4-carboxamide => N-(5'-Phospho-D-1'-ribulosylformimino)-5-amino-1-(5''-phospho-D-ribosyl)-4-imidazolecarboxamide. Reaction R04640.
(5) N-(5'-Phospho-D-1'-ribulosylformimino)-5-amino-1-(5''-phospho-D-ribosyl)-4-imidazolecarboxamide => D-erythro-1-(Imidazol-4-yl)glycerol 3-phosphate. N-(5'-Phospho-D-1'-ribulosylformimino)-5-amino-1-(5''-phospho-D-ribosyl)-4-imidazolecarboxamide + L-Glutamine <=> D-erythro-1-(Imidazol-4-yl)glycerol 3-phosphate + 1-(5'-Phosphoribosyl)-5-amino-4-imidazolecarboxamide + L-Glutamate (R04558, EC 4.3.2.10). Catalysed by imidazole glycerol-phosphate synthase subunit HisF: hisF (LDO05_01030); imidazole glycerol-phosphate synthase subunit HisH: hisH (LDO05_01020).
(6) D-erythro-1-(Imidazol-4-yl)glycerol 3-phosphate => 3-(Imidazol-4-yl)-2-oxopropyl phosphate. Reaction R03457.
(7) 3-(Imidazol-4-yl)-2-oxopropyl phosphate => L-Histidinol phosphate. L-Histidinol phosphate + 2-Oxoglutarate <=> 3-(Imidazol-4-yl)-2-oxopropyl phosphate + L-Glutamate (R03243, EC 2.6.1.9). Catalysed by histidinol-phosphate aminotransferase: hisC (LDO05_08525).
(8) L-Histidinol phosphate => L-Histidinol. L-Histidinol phosphate + H2O <=> L-Histidinol + Orthophosphate (R03013, EC 3.1.3.15). Catalysed by histidinol-phosphatase (PHP family): LDO05_09605, LDO05_14565.
(9) L-Histidinol => L-Histidinal. L-Histidinol + NAD+ <=> L-Histidinal + NADH + H+ (R03012, EC 1.1.1.23). Catalysed by histidinol dehydrogenase: hisD (LDO05_01010).
(10) L-Histidinal => L-Histidine. L-Histidinal + H2O + NAD+ <=> L-Histidine + NADH + H+ (R01163, EC 1.1.1.23). Catalysed by histidinol dehydrogenase: hisD.

[Lysine biosynthesis, DAP aminotransferase pathway, aspartate => lysine (module M00527, complete in this genome)]
(1) L-Aspartate => 4-Phospho-L-aspartate. Reaction R00480.
(2) 4-Phospho-L-aspartate => L-Aspartate 4-semialdehyde. Reaction R02291.
(3) L-Aspartate 4-semialdehyde => (2S,4S)-4-Hydroxy-2,3,4,5-tetrahydrodipicolinate. Reaction R10147.
(4) (2S,4S)-4-Hydroxy-2,3,4,5-tetrahydrodipicolinate => 2,3,4,5-Tetrahydrodipicolinate. 2,3,4,5-Tetrahydrodipicolinate + NAD+ + H2O <=> (2S,4S)-4-Hydroxy-2,3,4,5-tetrahydrodipicolinate + NADH + H+ (R04198, EC 1.17.1.8). Catalysed by 4-hydroxy-tetrahydrodipicolinate reductase: dapB (LDO05_08610). Alternatively: 2,3,4,5-Tetrahydrodipicolinate + NADP+ + H2O <=> (2S,4S)-4-Hydroxy-2,3,4,5-tetrahydrodipicolinate + NADPH + H+ (R04199, EC 1.17.1.8). Catalysed by 4-hydroxy-tetrahydrodipicolinate reductase: dapB.
(5) 2,3,4,5-Tetrahydrodipicolinate => LL-2,6-Diaminoheptanedioate. LL-2,6-Diaminoheptanedioate + 2-Oxoglutarate <=> 2,3,4,5-Tetrahydrodipicolinate + L-Glutamate + H2O (R07613, EC 2.6.1.83). Catalysed by LL-diaminopimelate aminotransferase: LDO05_07065.
(6) LL-2,6-Diaminoheptanedioate <=> meso-2,6-Diaminoheptanedioate (R02735, EC 5.1.1.7). Catalysed by diaminopimelate epimerase: dapF (LDO05_07530).
(7) meso-2,6-Diaminoheptanedioate => L-Lysine. meso-2,6-Diaminoheptanedioate <=> L-Lysine + CO2 (R00451, EC 4.1.1.20). Catalysed by diaminopimelate decarboxylase: lysA (LDO05_08205).

[Shikimate pathway, phosphoenolpyruvate + erythrose-4P => chorismate (module M00022, complete in this genome)]
(1) Phosphoenolpyruvate + D-Erythrose 4-phosphate => 2-Dehydro-3-deoxy-D-arabino-heptonate 7-phosphate. Phosphoenolpyruvate + D-Erythrose 4-phosphate + H2O <=> 2-Dehydro-3-deoxy-D-arabino-heptonate 7-phosphate + Orthophosphate (R01826, EC 2.5.1.54). Catalysed by 3-deoxy-7-phosphoheptulonate synthase: aroF (LDO05_14165).
(2) 2-Dehydro-3-deoxy-D-arabino-heptonate 7-phosphate => 3-Dehydroquinate. 2-Dehydro-3-deoxy-D-arabino-heptonate 7-phosphate <=> 3-Dehydroquinate + Orthophosphate (R03083, EC 4.2.3.4). Catalysed by 3-dehydroquinate synthase: aroB (LDO05_08485).
(3) 3-Dehydroquinate => 3-Dehydroshikimate. 3-Dehydroquinate <=> 3-Dehydroshikimate + H2O (R03084, EC 4.2.1.10). Catalysed by 3-dehydroquinate dehydratase II: aroQ (LDO05_07910).
(4) 3-Dehydroshikimate => Shikimate. Reaction R02413.
(5) Shikimate => Shikimate 3-phosphate. Reaction R02412.
(6) Shikimate 3-phosphate => 5-O-(1-Carboxyvinyl)-3-phosphoshikimate. Phosphoenolpyruvate + Shikimate 3-phosphate <=> Orthophosphate + 5-O-(1-Carboxyvinyl)-3-phosphoshikimate (R03460, EC 2.5.1.19). Catalysed by 3-phosphoshikimate 1-carboxyvinyltransferase: aroA (LDO05_07370).
(7) 5-O-(1-Carboxyvinyl)-3-phosphoshikimate => Chorismate. 5-O-(1-Carboxyvinyl)-3-phosphoshikimate <=> Chorismate + Orthophosphate (R01714, EC 4.2.3.5). Catalysed by chorismate synthase: aroC (LDO05_08480).

[Glycolysis, core module involving three-carbon compounds (module M00002, complete in this genome)]
(1) Glycerone phosphate <=> D-Glyceraldehyde 3-phosphate. D-Glyceraldehyde 3-phosphate <=> Glycerone phosphate (R01015, EC 5.3.1.1). Catalysed by triosephosphate isomerase (TIM): tpiA (LDO05_01230).
(2) D-Glyceraldehyde 3-phosphate <=> 3-Phospho-D-glyceroyl phosphate. D-Glyceraldehyde 3-phosphate + Orthophosphate + NAD+ <=> 3-Phospho-D-glyceroyl phosphate + NADH + H+ (R01061, EC 1.2.1.12). Catalysed by glyceraldehyde 3-phosphate dehydrogenase (phosphorylating): gap (LDO05_01220).
(3) 3-Phospho-D-glyceroyl phosphate <=> 3-Phospho-D-glycerate. Reaction R01512.
(4) 3-Phospho-D-glycerate <=> 2-Phospho-D-glycerate. 2-Phospho-D-glycerate <=> 3-Phospho-D-glycerate (R01518, EC 5.4.2.12). Catalysed by 2,3-bisphosphoglycerate-independent phosphoglycerate mutase: gpmI (LDO05_01235).
(5) 2-Phospho-D-glycerate <=> Phosphoenolpyruvate. 2-Phospho-D-glycerate <=> Phosphoenolpyruvate + H2O (R00658, EC 4.2.1.11). Catalysed by enolase 1/2/3: eno (LDO05_01240).
(6) Phosphoenolpyruvate => Pyruvate. ATP + Pyruvate <=> ADP + Phosphoenolpyruvate (R00200, EC 2.7.1.40). Catalysed by pyruvate kinase: pyk (LDO05_13770).

[Serine biosynthesis, glycerate-3P => serine (module M00020, complete in this genome)]
(1) 3-Phospho-D-glycerate <=> 3-Phosphonooxypyruvate. 3-Phospho-D-glycerate + NAD+ <=> 3-Phosphonooxypyruvate + NADH + H+ (R01513, EC 1.1.1.95). Catalysed by D-3-phosphoglycerate dehydrogenase / 2-oxoglutarate reductase: serA (LDO05_08305).
(2) 3-Phosphonooxypyruvate <=> O-Phospho-L-serine. O-Phospho-L-serine + 2-Oxoglutarate <=> 3-Phosphonooxypyruvate + L-Glutamate (R04173, EC 2.6.1.52). Catalysed by phosphoserine aminotransferase: serC (LDO05_14155).
(3) O-Phospho-L-serine => L-Serine. O-Phospho-L-serine + H2O <=> L-Serine + Orthophosphate (R00582, EC 3.1.3.3). Catalysed by phosphoserine phosphatase: LDO05_09140.

[Cysteine biosynthesis, serine => cysteine (module M00021, complete in this genome)]
(1) L-Serine => O-Acetyl-L-serine. L-Serine + Acetyl-CoA <=> O-Acetyl-L-serine + CoA (R00586, EC 2.3.1.30). Catalysed by serine O-acetyltransferase: cysE (LDO05_16210).
(2) O-Acetyl-L-serine + Hydrogen sulfide => L-Cysteine. O-Acetyl-L-serine + Hydrogen sulfide <=> L-Cysteine + Acetate (R00897, EC 2.5.1.47). Catalysed by cysteine synthase: cysK (LDO05_00320), cysK (LDO05_03165), cysK (LDO05_04270).

[Citrate cycle, first carbon oxidation, oxaloacetate => 2-oxoglutarate (module M00010, complete in this genome)]
(1) Oxaloacetate + Acetyl-CoA => Citrate. Reaction R00351.
(2) Citrate => Isocitrate. Citrate <=> cis-Aconitate + H2O (R01325, EC 4.2.1.3). Catalysed by aconitate hydratase A / 2-methylisocitrate dehydratase: acnA (LDO05_03175). Then: Isocitrate <=> cis-Aconitate + H2O (R01900, EC 4.2.1.3). Catalysed by aconitate hydratase A / 2-methylisocitrate dehydratase: acnA. Alternatively: Citrate <=> Isocitrate (R01324, EC 4.2.1.3). Catalysed by aconitate hydratase A / 2-methylisocitrate dehydratase: acnA.
(3) Isocitrate => 2-Oxoglutarate. Isocitrate + NADP+ <=> Oxalosuccinate + NADPH + H+ (R01899, EC 1.1.1.42). Catalysed by isocitrate dehydrogenase: icd (LDO05_13745). Then: Oxalosuccinate <=> 2-Oxoglutarate + CO2 (R00268, EC 1.1.1.42). Catalysed by isocitrate dehydrogenase: icd. Alternatively: Isocitrate + NADP+ <=> 2-Oxoglutarate + CO2 + NADPH + H+ (R00267, EC 1.1.1.42). Catalysed by isocitrate dehydrogenase: icd.

[Proline biosynthesis, glutamate => proline (module M00015, complete in this genome)]
(1) L-Glutamate => L-Glutamyl 5-phosphate. ATP + L-Glutamate <=> ADP + L-Glutamyl 5-phosphate (R00239, EC 2.7.2.11). Catalysed by glutamate 5-kinase: proB (LDO05_08750).
(2) L-Glutamyl 5-phosphate => L-Glutamate 5-semialdehyde. Reaction R03313.
(3) L-Glutamate 5-semialdehyde => (S)-1-Pyrroline-5-carboxylate. L-Glutamate 5-semialdehyde <=> (S)-1-Pyrroline-5-carboxylate + H2O (R03314). Non-enzymatic.
(4) (S)-1-Pyrroline-5-carboxylate => L-Proline. L-Proline + NADP+ <=> (S)-1-Pyrroline-5-carboxylate + NADPH + H+ (R01251, EC 1.5.1.2). Catalysed by pyrroline-5-carboxylate reductase: proC (LDO05_08740).

[Pentose phosphate pathway, non-oxidative phase, fructose-6P => ribose-5P (module M00007, partly present)]
(1) D-Fructose 6-phosphate + D-Glyceraldehyde 3-phosphate <=> D-Erythrose 4-phosphate + D-Xylulose 5-phosphate (R01067, EC 2.2.1.1). Catalysed by transketolase: tkt (LDO05_04745).
(2) D-Erythrose 4-phosphate + D-Fructose 6-phosphate <=> Sedoheptulose 7-phosphate + D-Glyceraldehyde 3-phosphate. Reaction R08575.
(3) Sedoheptulose 7-phosphate + D-Glyceraldehyde 3-phosphate <=> D-Ribose 5-phosphate + D-Xylulose 5-phosphate (R01641, EC 2.2.1.1). Catalysed by transketolase: tkt.
(4) D-Xylulose 5-phosphate <=> D-Ribulose 5-phosphate. D-Ribulose 5-phosphate <=> D-Xylulose 5-phosphate (R01529, EC 5.1.3.1). Catalysed by ribulose-phosphate 3-epimerase: rpe (LDO05_07610).
(5) D-Ribulose 5-phosphate <=> D-Ribose 5-phosphate. D-Ribose 5-phosphate <=> D-Ribulose 5-phosphate (R01056, EC 5.3.1.6). Catalysed by ribose 5-phosphate isomerase A: rpiA (LDO05_12540).

[Phenylalanine biosynthesis, chorismate => phenylpyruvate => phenylalanine (module M00024, partly present)]
(1) Chorismate <=> Prephenate (R01715, EC 5.4.99.5). Catalysed by chorismate mutase: aroH (LDO05_08490).
(2) Prephenate => Phenylpyruvate. Prephenate <=> Phenylpyruvate + H2O + CO2 (R01373, EC 4.2.1.51). Catalysed by prephenate dehydratase: pheA (LDO05_05580).
(3) Phenylpyruvate => L-Phenylalanine. L-Phenylalanine + 2-Oxoglutarate <=> Phenylpyruvate + L-Glutamate (R00694, EC 2.6.1.9). Catalysed by histidinol-phosphate aminotransferase: hisC.

[Isoleucine biosynthesis, pyruvate => 2-oxobutanoate (module M00535, partly present)]
(1) Pyruvate => (R)-2-Methylmalate. Reaction R07399.
(2) (R)-2-Methylmalate => 2-Methylmaleate. (R)-2-Methylmalate <=> 2-Methylmaleate + H2O (R03896, EC 4.2.1.35). Catalysed by 3-isopropylmalate/(R)-2-methylmalate dehydratase large subunit: leuC (LDO05_08770); 3-isopropylmalate/(R)-2-methylmalate dehydratase small subunit: leuD (LDO05_08775).
(3) 2-Methylmaleate => D-erythro-3-Methylmalate. 2-Methylmaleate + H2O <=> D-erythro-3-Methylmalate (R03898, EC 4.2.1.35). Catalysed by 3-isopropylmalate/(R)-2-methylmalate dehydratase large subunit: leuC; 3-isopropylmalate/(R)-2-methylmalate dehydratase small subunit: leuD.
(4) D-erythro-3-Methylmalate => 2-Oxobutanoate. 2-Oxobutanoate + CO2 + NADH + H+ <=> D-erythro-3-Methylmalate + NAD+ (R00994, EC 1.1.1.85). Catalysed by 3-isopropylmalate dehydrogenase: leuB (LDO05_05025).

[Formaldehyde assimilation, ribulose monophosphate pathway (module M00345, partly present)]
(1) D-Ribulose 5-phosphate + Formaldehyde <=> D-arabino-Hex-3-ulose 6-phosphate. Reaction R05338.
(2) D-arabino-Hex-3-ulose 6-phosphate <=> D-Fructose 6-phosphate. Reaction R05339.
(3) D-Fructose 6-phosphate <=> D-Fructose 1,6-bisphosphate. ATP + D-Fructose 6-phosphate <=> ADP + D-Fructose 1,6-bisphosphate (R00756, EC 2.7.1.11). Catalysed by 6-phosphofructokinase 1: pfkA (LDO05_13010).
(4) D-Fructose 1,6-bisphosphate <=> D-Glyceraldehyde 3-phosphate. D-Fructose 1,6-bisphosphate <=> Glycerone phosphate + D-Glyceraldehyde 3-phosphate (R01068, EC 4.1.2.13). Catalysed by fructose-bisphosphate aldolase, class II: fba (LDO05_00845).

[Arginine biosynthesis, ornithine => arginine (module M00844, partly present)]
(1) Carbamoyl phosphate + L-Ornithine => L-Citrulline. Carbamoyl phosphate + L-Ornithine <=> Orthophosphate + L-Citrulline (R01398, EC 2.1.3.3). Catalysed by ornithine carbamoyltransferase: argF (LDO05_16435).
(2) L-Citrulline + L-Aspartate => N-(L-Arginino)succinate. Reaction R01954.
(3) N-(L-Arginino)succinate => L-Arginine + Fumarate. N-(L-Arginino)succinate <=> Fumarate + L-Arginine (R01086, EC 4.3.2.1). Catalysed by argininosuccinate lyase: argH (LDO05_16425).

[Further reactions]
- L-Homoserine => O-Succinyl-L-homoserine. Succinyl-CoA + L-Homoserine <=> CoA + O-Succinyl-L-homoserine (R01777, EC 2.3.1.46). Catalysed by homoserine O-succinyltransferase/O-acetyltransferase: metA (LDO05_14250).
- L-Homoserine => O-Phospho-L-homoserine. ATP + L-Homoserine <=> ADP + O-Phospho-L-homoserine (R01771, EC 2.7.1.39). Catalysed by homoserine kinase: thrB (LDO05_05575).
- L-Homocysteine => L-Methionine. 5-Methyltetrahydrofolate + L-Homocysteine <=> Tetrahydrofolate + L-Methionine (R00946, EC 2.1.1.13). Catalysed by 5-methyltetrahydrofolate--homocysteine methyltransferase: metH (LDO05_09155).
- L-Homocysteine => L-Methionine. 5-Methyltetrahydropteroyltri-L-glutamate + L-Homocysteine <=> Tetrahydropteroyltri-L-glutamate + L-Methionine (R04405, EC 2.1.1.14). Catalysed by 5-methyltetrahydropteroyltriglutamate--homocysteine methyltransferase: metE (LDO05_11500).
- N-Acetyl-L-glutamate 5-phosphate => N-Acetyl-L-glutamate 5-semialdehyde. N-Acetyl-L-glutamate 5-semialdehyde + Orthophosphate + NADP+ <=> N-Acetyl-L-glutamate 5-phosphate + NADPH + H+ (R03443, EC 1.2.1.38). Catalysed by N-acetyl-gamma-glutamyl-phosphate reductase: argC (LDO05_09880), argC (LDO05_16455).
- L-Threonine => 2-Oxobutanoate. L-Threonine <=> 2-Oxobutanoate + Ammonia (R00996, EC 4.3.1.19). Catalysed by threonine dehydratase: ilvA (LDO05_03385).
- L-Methionine => S-Adenosyl-L-methionine. Orthophosphate + Diphosphate + S-Adenosyl-L-methionine <=> ATP + L-Methionine + H2O (R00177, EC 2.5.1.6). Catalysed by S-adenosylmethionine synthetase: metK (LDO05_16640).
- Chorismate => Anthranilate. Chorismate + Ammonia <=> Anthranilate + Pyruvate + H2O (R00985, EC 4.1.3.27). Catalysed by anthranilate synthase component I: trpE (LDO05_08495).
- Chorismate => Anthranilate. Chorismate + L-Glutamine <=> Anthranilate + Pyruvate + L-Glutamate (R00986, EC 4.1.3.27). Catalysed by anthranilate synthase component I: trpE.
- Indoleglycerol phosphate => L-Tryptophan. L-Serine + Indoleglycerol phosphate <=> L-Tryptophan + D-Glyceraldehyde 3-phosphate + H2O (R02722, EC 4.2.1.20). Catalysed by tryptophan synthase alpha chain: trpA (LDO05_08520), trpA (LDO05_10160).
- O-Phospho-L-homoserine => L-Threonine. O-Phospho-L-homoserine + H2O <=> L-Threonine + Orthophosphate (R01466, EC 4.2.3.1). Catalysed by threonine synthase: thrC (LDO05_04435).
- 3-(4-Hydroxyphenyl)pyruvate => L-Tyrosine. L-Tyrosine + 2-Oxoglutarate <=> 3-(4-Hydroxyphenyl)pyruvate + L-Glutamate (R00734, EC 2.6.1.9). Catalysed by histidinol-phosphate aminotransferase: hisC.
- L-Arogenate => L-Phenylalanine. L-Arogenate <=> L-Phenylalanine + H2O + CO2 (R00691, EC 4.2.1.51). Catalysed by prephenate dehydratase: pheA.
- 3-Methyl-2-oxobutanoic acid => alpha-Isopropylmalate. alpha-Isopropylmalate + CoA <=> Acetyl-CoA + 3-Methyl-2-oxobutanoic acid + H2O (R01213, EC 2.3.3.13). Catalysed by 2-isopropylmalate synthase: leuA (LDO05_18110).
- alpha-Isopropylmalate => (2R,3S)-3-Isopropylmalate. (2R,3S)-3-Isopropylmalate <=> alpha-Isopropylmalate (R10170, EC 4.2.1.33). Catalysed by 3-isopropylmalate/(R)-2-methylmalate dehydratase large subunit: leuC; 3-isopropylmalate/(R)-2-methylmalate dehydratase small subunit: leuD.
- (2R,3S)-3-Isopropylmalate => 4-Methyl-2-oxopentanoate. (2R,3S)-3-Isopropylmalate + NAD+ <=> 4-Methyl-2-oxopentanoate + CO2 + NADH + H+ (R10052, EC 1.1.1.85). Catalysed by 3-isopropylmalate dehydrogenase: leuB.
- L-Aspartate => L-Asparagine. ATP + L-Aspartate + L-Glutamine + H2O <=> AMP + Diphosphate + L-Asparagine + L-Glutamate (R00578, EC 6.3.5.4). Catalysed by asparagine synthase (glutamine-hydrolysing): asnB (LDO05_05280).
- L-Glutamate => L-Glutamine. ATP + L-Glutamate + Ammonia <=> ADP + Orthophosphate + L-Glutamine (R00253, EC 6.3.1.2). Catalysed by glutamine synthetase: glnA (LDO05_09090), glnA (LDO05_14160).
- L-Serine => Pyruvate. L-Serine <=> Pyruvate + Ammonia (R00220, EC 4.3.1.19). Catalysed by threonine dehydratase: ilvA.
- (S)-1-Pyrroline-5-carboxylate => L-Proline. L-Proline + NAD+ <=> (S)-1-Pyrroline-5-carboxylate + NADH + H+ (R01248, EC 1.5.1.2). Catalysed by pyrroline-5-carboxylate reductase: proC.
- O-Phospho-L-serine => L-Cysteine. O-Phospho-L-serine + Hydrogen sulfide <=> L-Cysteine + Orthophosphate (R07274, EC 2.5.1.47). Catalysed by cysteine synthase: cysK.
- L-Histidinol => L-Histidine. L-Histidinol + 2 NAD+ + H2O <=> L-Histidine + 2 NADH + 2 H+ (R01158, EC 1.1.1.23). Catalysed by histidinol dehydrogenase: hisD.

[Modules complete in this genome]
- Lysine biosynthesis, DAP dehydrogenase pathway, aspartate => lysine (M00526)
- Lysine biosynthesis, DAP aminotransferase pathway, aspartate => lysine (M00527)
- Valine/isoleucine biosynthesis, pyruvate => valine / 2-oxobutanoate => isoleucine (M00019)
- Serine biosynthesis, glycerate-3P => serine (M00020)
- Cysteine biosynthesis, serine => cysteine (M00021)
- Shikimate pathway, phosphoenolpyruvate + erythrose-4P => chorismate (M00022)
- Histidine biosynthesis, PRPP => histidine (M00026)
- Ornithine biosynthesis, glutamate => ornithine (M00028)
- Citrate cycle, first carbon oxidation, oxaloacetate => 2-oxoglutarate (M00010)
- Glycolysis, core module involving three-carbon compounds (M00002)
- Proline biosynthesis, glutamate => proline (M00015)
- Isoleucine biosynthesis, threonine => 2-oxobutanoate => isoleucine (M00570)
- Leucine biosynthesis, 2-oxoisovalerate => 2-oxoisocaproate (M00432)
